One subsystem of Results_151012_glucose_0.25_iMM904_NADcorrected_1127_FTHFLm_g_m_n_c (tlawrence3/Tasmanian-Devil), a genome-scale metabolic model of Saccharomyces cerevisiae S288C: 4 reactions.
The model file names no subsystems; reactions are grouped by the subsystem or pathway that their identifiers have in BiGG, VMH, KEGG or MetaCyc, so a group may be only a fragment of its pathway.

reaction | equation | compartment | EC | gene rule | PMID
CO2 nuclear transport via diffusion | CO2 [nucleus] ⇌ CO2 [cytosol] | several | - | - | -
Bicarbonate nuclear transport via diffusion | Bicarbonate [cytosol] ⇌ Bicarbonate [nucleus] | several | - | - | -
Aspartate nuclear transport via proton symport | L_Aspartate [cytosol] ⇌ L_Aspartate [nucleus] | several | - | - | -
L aspartate nuclear transport via diffusion | L_Aspartate [nucleus] ⇌ L_Aspartate [cytosol] | several | - | - | -

Subsystem: Transport, Nuclear